A KEGG organism pathway
Organism: Methylobacterium radiodurans (Prokaryotes > Bacteria > Alphaproteobacteria > Methylobacterium) (part 7 of 8)
Projected from a reference pathway through KEGG orthologs, so not all of it need apply to this organism.

[Further reactions]
Chitobiose <=> N-Acetyl-D-glucosamine. Chitobiose + H2O <=> 2 N-Acetyl-D-glucosamine (R00022, EC 3.2.1.52). Catalysed by beta-N-acetylhexosaminidase: DK427_17225.
Uroporphyrinogen I <=> Coproporphyrinogen I. Uroporphyrinogen I <=> Coproporphyrinogen I + 4 CO2 (R04972, EC 4.1.1.37). Catalysed by uroporphyrinogen decarboxylase: DK427_03655.
Protoporphyrin <=> Magnesium protoporphyrin. ATP + Protoporphyrin + Magnesium cation + H2O <=> ADP + Orthophosphate + Magnesium protoporphyrin + 2 H+ (R03877, EC 6.6.1.1). Catalysed by magnesium chelatase subunit H: DK427_18015; magnesium chelatase subunit D: bchD (DK427_17950); magnesium chelatase subunit I: bchI (DK427_17955).
Links NADPH + Magnesium protoporphyrin monomethyl ester and NADP+ + Divinylprotochlorophyllide. Magnesium protoporphyrin monomethyl ester + 3 NADPH + 3 H+ + 3 Oxygen <=> Divinylprotochlorophyllide + 3 NADP+ + 5 H2O (R10068, EC 1.14.13.81). Catalysed by magnesium-protoporphyrin IX monomethyl ester (oxidative) cyclase: acsF (DK427_17970).
Chlorophyllide <=> Chlorophyll a. Chlorophyllide + Phytyl diphosphate <=> Chlorophyll a + Diphosphate (R06284, EC 2.5.1.62). Catalysed by chlorophyll/bacteriochlorophyll a synthase: DK427_18045.
Protochlorophyllide <=> Chlorophyllide. Chlorophyllide + Oxidized ferredoxin + 2 ADP + 2 Orthophosphate <=> Protochlorophyllide + Reduced ferredoxin + 2 ATP + 2 H2O (R06282, EC 1.3.7.7). Catalysed by light-independent protochlorophyllide reductase subunit L: DK427_18010; light-independent protochlorophyllide reductase subunit N: DK427_18025; light-independent protochlorophyllide reductase subunit B: DK427_18020.
Heme <=> Heme O. Heme + H2O + trans,trans-Farnesyl diphosphate <=> Heme O + Diphosphate (R07411, EC 2.5.1.141). Catalysed by heme o synthase: DK427_25240.
Heme O <=> Heme A. Heme O + H2O + 2 Acceptor <=> Heme A + 2 Reduced acceptor (R07412, EC 1.17.99.9). Catalysed by heme a synthase: DK427_21310.
Hydroxyproline <=> L-1-Pyrroline-3-hydroxy-5-carboxylate. Hydroxyproline + NAD+ <=> L-1-Pyrroline-3-hydroxy-5-carboxylate + NADH + H+ (R03291, EC 1.5.1.2). Catalysed by pyrroline-5-carboxylate reductase: DK427_03145.
Hydroxyproline <=> L-1-Pyrroline-3-hydroxy-5-carboxylate. Hydroxyproline + NADP+ <=> L-1-Pyrroline-3-hydroxy-5-carboxylate + NADPH + H+ (R03293, EC 1.5.1.2). Catalysed by pyrroline-5-carboxylate reductase: DK427_03145.
alpha-D-Ribose 1-phosphate <=> D-Ribose 5-phosphate (R01057, EC 5.4.2.2, 5.4.2.7). Catalysed by phosphoglucomutase: DK427_02605; phosphopentomutase: DK427_25525.
UMP <=> UTP. UTP + H2O <=> UMP + Diphosphate (R00662, EC 3.6.1.9, 3.6.1.-). Catalysed by nucleoside triphosphate diphosphatase: DK427_17540; nucleoside triphosphate pyrophosphatase: maf, DK427_24790.
UMP <=> Uridine. UMP + H2O <=> Uridine + Orthophosphate (R00963, EC 3.1.3.5). Catalysed by 5'/3'-nucleotidase: DK427_22705; 5'-nucleotidase / UDP-sugar diphosphatase: DK427_21785.
UMP <=> Uracil. UMP + Diphosphate <=> Uracil + 5-Phospho-alpha-D-ribose 1-diphosphate (R00966, EC 2.4.2.9). Catalysed by uracil phosphoribosyltransferase: DK427_25565.
Riboflavin <=> FMN. FMN + H2O <=> Riboflavin + Orthophosphate (R00548, EC 3.1.3.2). Catalysed by acid phosphatase (class A): DK427_03600.
Thiamin diphosphate <=> Thiamin triphosphate. Thiamin diphosphate + ADP <=> Thiamin triphosphate + AMP (R11319, EC 2.7.4.3). Catalysed by adenylate kinase: DK427_18715.
Inositol 1-phosphate <=> myo-Inositol. Inositol 1-phosphate + H2O <=> myo-Inositol + Orthophosphate (R01185, EC 3.1.3.25). Catalysed by myo-inositol-1(or 4)-monophosphatase: DK427_02240, DK427_07240.
1-Phosphatidyl-D-myo-inositol <=> Phosphatidyl-myo-inositol monomannoside. GDP-D-mannose + 1-Phosphatidyl-D-myo-inositol <=> GDP + Phosphatidyl-myo-inositol monomannoside (R12038, EC 2.4.1.345). Catalysed by phosphatidyl-myo-inositol alpha-mannosyltransferase: DK427_15040.
Menaquinone <=> Menaquinol. Menaquinone + H+ + NADH <=> Menaquinol + NAD+ (R02964, EC 1.6.5.2). Catalysed by NAD(P)H dehydrogenase (quinone): DK427_10650.
2-Polyprenyl-6-methoxyphenol <=> 2-Polyprenyl-6-methoxy-1,4-benzoquinone. 2-Polyprenyl-6-methoxyphenol + Oxygen <=> 2-Polyprenyl-6-methoxy-1,4-benzoquinone + H2O (R08773, EC 1.14.13.-). Catalysed by 2-octaprenyl-6-methoxyphenol hydroxylase: DK427_12645, DK427_17760.
2-Polyprenyl-6-methoxy-1,4-benzoquinone <=> 2-Polyprenyl-3-methyl-6-methoxy-1,4-benzoquinone. 2-Polyprenyl-6-methoxy-1,4-benzoquinone + S-Adenosyl-L-methionine <=> 2-Polyprenyl-3-methyl-6-methoxy-1,4-benzoquinone + S-Adenosyl-L-homocysteine (R08774). Catalysed by demethylmenaquinone methyltransferase / 2-methoxy-6-polyprenyl-1,4-benzoquinol methylase: DK427_24545.
Links Ubiquinol and Ubiquinone. 2 Ubiquinol + Oxygen + 4 H+ <=> 2 Ubiquinone + 2 H2O + 4 H+ (R11325, EC 7.1.1.7). Catalysed by cytochrome bd ubiquinol oxidase subunit I: DK427_09810; cytochrome bd ubiquinol oxidase subunit II: cydB (DK427_09815).
Links Ubiquinol and Ubiquinone. 2 Ubiquinol + Oxygen + 8 H+ <=> 2 Ubiquinone + 2 H2O + 8 H+ (R11335, EC 7.1.1.3). Catalysed by cytochrome o ubiquinol oxidase subunit II: cyoA (DK427_18185), cyoA (DK427_19780); cytochrome o ubiquinol oxidase subunit I: cyoB (DK427_18180), cyoB (DK427_19785).
meso-2,6-Diaminoheptanedioate <=> UDP-N-acetylmuramoyl-L-alanyl-gamma-D-glutamyl-meso-2,6-diaminopimelate. ATP + UDP-N-acetylmuramoyl-L-alanyl-D-glutamate + meso-2,6-Diaminoheptanedioate <=> ADP + Orthophosphate + UDP-N-acetylmuramoyl-L-alanyl-gamma-D-glutamyl-meso-2,6-diaminopimelate (R02788, EC 6.3.2.13). Catalysed by UDP-N-acetylmuramoyl-L-alanyl-D-glutamate--2,6-diaminopimelate ligase: DK427_20760.
UDP-N-acetylmuramoyl-L-alanyl-gamma-D-glutamyl-meso-2,6-diaminopimelate <=> UDP-N-acetylmuramoyl-L-alanyl-D-glutamyl-6-carboxy-L-lysyl-D-alanyl-D-alanine. ATP + UDP-N-acetylmuramoyl-L-alanyl-gamma-D-glutamyl-meso-2,6-diaminopimelate + D-Alanyl-D-alanine <=> ADP + Orthophosphate + UDP-N-acetylmuramoyl-L-alanyl-D-glutamyl-6-carboxy-L-lysyl-D-alanyl-D-alanine (R04617, EC 6.3.2.10). Catalysed by UDP-N-acetylmuramoyl-tripeptide--D-alanyl-D-alanine ligase: DK427_20755.
UDP-N-acetylmuramoyl-L-alanyl-D-glutamyl-6-carboxy-L-lysyl-D-alanyl-D-alanine <=> Undecaprenyl-diphospho-N-acetylmuramoyl-L-alanyl-D-glutamyl-meso-2,6-diaminopimeloyl-D-alanyl-D-alanine. UDP-N-acetylmuramoyl-L-alanyl-D-glutamyl-6-carboxy-L-lysyl-D-alanyl-D-alanine + di-trans,poly-cis-Undecaprenyl phosphate <=> UMP + Undecaprenyl-diphospho-N-acetylmuramoyl-L-alanyl-D-glutamyl-meso-2,6-diaminopimeloyl-D-alanyl-D-alanine (R05630, EC 2.7.8.13). Catalysed by phospho-N-acetylmuramoyl-pentapeptide-transferase: DK427_20750.
Undecaprenyl-diphospho-N-acetylmuramoyl-L-alanyl-D-glutamyl-meso-2,6-diaminopimeloyl-D-alanyl-D-alanine <=> Undecaprenyl-diphospho-N-acetylmuramoyl-(N-acetylglucosamine)-L-alanyl-D-glutamyl-meso-2,6-diaminopimeloyl-D-alanyl-D-alanine. Undecaprenyl-diphospho-N-acetylmuramoyl-L-alanyl-D-glutamyl-meso-2,6-diaminopimeloyl-D-alanyl-D-alanine + UDP-N-acetyl-alpha-D-glucosamine <=> Undecaprenyl-diphospho-N-acetylmuramoyl-(N-acetylglucosamine)-L-alanyl-D-glutamyl-meso-2,6-diaminopimeloyl-D-alanyl-D-alanine + UDP (R05032, EC 2.4.1.227). Catalysed by UDP-N-acetylglucosamine--N-acetylmuramyl-(pentapeptide) pyrophosphoryl-undecaprenol N-acetylglucosamine transferase: murG (DK427_20730).
UDP-glucose <=> D-Glucose 1-phosphate. UDP-glucose + H2O <=> UMP + D-Glucose 1-phosphate (R00287, EC 3.6.1.9). Catalysed by nucleoside triphosphate diphosphatase: DK427_17540.
Sucrose <=> D-Glucose + D-Fructose. Sucrose + H2O <=> D-Fructose + D-Glucose (R00801, EC 3.2.1.20). Catalysed by alpha-glucosidase: DK427_25310.
alpha,alpha-Trehalose <=> D-Glucose. alpha,alpha-Trehalose + Orthophosphate <=> D-Glucose + beta-D-Glucose 1-phosphate (R02727, EC 2.4.1.64). Catalysed by alpha,alpha-trehalose phosphorylase: DK427_11905.
UDP-glucose <=> alpha,alpha'-Trehalose 6-phosphate. UDP-glucose + alpha-D-Glucose 6-phosphate <=> UDP + alpha,alpha'-Trehalose 6-phosphate (R02737, EC 2.4.1.15). Catalysed by trehalose 6-phosphate synthase: DK427_25350.
alpha,alpha'-Trehalose 6-phosphate <=> alpha,alpha-Trehalose. alpha,alpha'-Trehalose 6-phosphate + H2O <=> alpha,alpha-Trehalose + Orthophosphate (R02778, EC 3.1.3.12). Catalysed by trehalose 6-phosphate phosphatase: otsB (DK427_21455).
UDP-glucose <=> Cellulose. UDP-glucose + Cellulose <=> UDP + Cellulose (R02889, EC 2.4.1.12). Catalysed by cellulose synthase (UDP-forming): bcsA (DK427_00500).
Cellulose <=> Cellodextrin. Cellulose + H2O <=> Cellulose + Cellodextrin (R11307, EC 3.2.1.4). Catalysed by endoglucanase: DK427_07020, DK427_13115.
Cellodextrin <=> Cellobiose (R11308, EC 3.2.1.4). Catalysed by endoglucanase: DK427_07020, DK427_13115.
D-Glucarate <=> 5-Dehydro-4-deoxy-D-glucarate. D-Glucarate <=> 5-Dehydro-4-deoxy-D-glucarate + H2O (R02752, EC 4.2.1.40). Catalysed by glucarate dehydratase: gudD (DK427_18120).
D-Glucarate <=> 2-Dehydro-3-deoxy-D-glucarate. D-Glucarate <=> 2-Dehydro-3-deoxy-D-glucarate + H2O (R08056, EC 4.2.1.40). Catalysed by glucarate dehydratase: gudD.
O-Succinyl-L-homoserine <=> 2-Oxobutanoate. O-Succinyl-L-homoserine + H2O <=> 2-Oxobutanoate + Succinate + Ammonia (R00999, EC 2.5.1.48). Catalysed by cystathionine gamma-synthase: DK427_03665.
O-Succinyl-L-homoserine <=> L-Homocysteine. O-Succinyl-L-homoserine + Hydrogen sulfide <=> L-Homocysteine + Succinate (R01288, EC 2.5.1.48). Catalysed by cystathionine gamma-synthase: DK427_03665.
(Indol-3-yl)acetamide <=> Indole-3-acetate. (Indol-3-yl)acetamide + H2O <=> Indole-3-acetate + Ammonia (R03096, EC 3.5.1.4). Catalysed by amidase: DK427_21445.
(Indol-3-yl)acetamide <=> 3-Indoleacetonitrile. (Indol-3-yl)acetamide <=> 3-Indoleacetonitrile + H2O (R04020, EC 4.2.1.84). Catalysed by nitrile hydratase subunit alpha: nthA (DK427_06055); nitrile hydratase subunit beta: nthB (DK427_06050).
3-Indoleacetonitrile <=> Indole-3-acetate. 3-Indoleacetonitrile + 2 H2O <=> Indole-3-acetate + Ammonia (R03093, EC 3.5.5.1). Catalysed by nitrilase: DK427_09835.
4-Hydroxybenzoyl-CoA <=> 4-Hydroxybenzoate. 4-Hydroxybenzoyl-CoA + H2O <=> 4-Hydroxybenzoate + CoA (R01301, EC 3.1.2.23). Catalysed by 4-hydroxybenzoyl-CoA thioesterase: DK427_23560.
Formylanthranilate <=> Anthranilate. Formylanthranilate + H2O <=> Formate + Anthranilate (R00988, EC 3.5.1.9). Catalysed by arylformamidase: DK427_23550, DK427_23825.
3-Hydroxyanthranilate <=> Cinnavalininate. 2 3-Hydroxyanthranilate + 4 Oxygen <=> Cinnavalininate + 2 Superoxide + 2 Hydrogen peroxide + 2 H+ (R02670, EC 1.11.1.21, 1.11.1.6). Catalysed by catalase: DK427_04440, DK427_16740, DK427_17230, DK427_21635; catalase-peroxidase: katG.
Nicotinate D-ribonucleotide <=> Nicotinate. Nicotinate D-ribonucleotide + Diphosphate + ADP + Orthophosphate <=> Nicotinate + 5-Phospho-alpha-D-ribose 1-diphosphate + ATP + H2O + H+ (R01724, EC 6.3.4.21). Catalysed by nicotinate phosphoribosyltransferase: pncB (DK427_25420).
Nicotinate <=> Nicotinamide. Nicotinamide + H2O <=> Nicotinate + Ammonia (R01268, EC 3.5.1.19). Catalysed by nicotinamidase/pyrazinamidase: DK427_17505.
Nicotinate D-ribonucleotide <=> Deamino-NAD+. Deamino-NAD+ + H2O <=> AMP + Nicotinate D-ribonucleotide (R03004, EC 3.6.1.22, 3.6.1.9). Catalysed by NAD+ diphosphatase: DK427_20585; nucleoside triphosphate diphosphatase: DK427_17540.
Nicotinate D-ribonucleotide <=> Nicotinate D-ribonucleoside. Nicotinate D-ribonucleotide + H2O <=> Nicotinate D-ribonucleoside + Orthophosphate (R03346, EC 3.1.3.5). Catalysed by 5'/3'-nucleotidase: DK427_22705; 5'-nucleotidase / UDP-sugar diphosphatase: DK427_21785.
Nicotinate D-ribonucleoside <=> Nicotinate. Nicotinate D-ribonucleoside + Orthophosphate <=> Nicotinate + alpha-D-Ribose 1-phosphate + H+ (R02295, EC 2.4.2.1). Catalysed by purine-nucleoside phosphorylase: DK427_01165.
NAD+ <=> NADP+. ATP + NAD+ <=> ADP + NADP+ (R00104, EC 2.7.1.23). Catalysed by NAD+ kinase: DK427_18500.
NAD+ <=> Nicotinamide. NAD+ + Histone N6-acetyl-L-lysine + H2O <=> Nicotinamide + Histone-L-lysine + O-Acetyl-ADP-ribose + H+ (R10633, EC 2.3.1.286). Catalysed by NAD-dependent protein deacetylase/lipoamidase: DK427_05985.
NAD+ <=> Nicotinamide. NAD+ + Protein N6-acetyl-L-lysine + H2O <=> Nicotinamide + Protein lysine + O-Acetyl-ADP-ribose + H+ (R10634, EC 2.3.1.286). Catalysed by NAD-dependent protein deacetylase/lipoamidase: DK427_05985.
NAD+ <=> NADP+. NADPH + NAD+ + H+ <=> NADP+ + NADH + H+ (R13176, EC 7.1.1.1). Catalysed by proton-translocating NAD(P)+ transhydrogenase subunit alpha: DK427_11840, DK427_11845; proton-translocating NAD(P)+ transhydrogenase subunit beta: DK427_11850.
dGDP <=> dGTP. dGTP + Pyruvate <=> dGDP + Phosphoenolpyruvate (R01858, EC 2.7.1.40). Catalysed by pyruvate kinase: pyk.
dGDP <=> dGMP. ATP + dGMP <=> ADP + dGDP (R02090, EC 2.7.4.8). Catalysed by guanylate kinase: DK427_12505.
dCDP <=> dCMP. ATP + dCMP <=> ADP + dCDP (R01665, EC 2.7.4.25). Catalysed by CMP/dCMP kinase: DK427_15975.
GDP-mannose <=> GDP-D-mannuronate. GDP-mannose + H2O + 2 NAD+ <=> GDP-D-mannuronate + 2 NADH + 2 H+ (R00880, EC 1.1.1.132). Catalysed by GDP-mannose 6-dehydrogenase: DK427_06650.
(Alginate)n <=> Oligouronide with 4-deoxy-alpha-L-erythro-hex-4-enopyranuronosyl group (R03706, EC 4.2.2.3). Catalysed by poly(beta-D-mannuronate) lyase: DK427_06665.
GDP-mannose <=> GDP-L-gulose (R07672, EC 5.1.3.18). Catalysed by GDP-D-mannose 3', 5'-epimerase: DK427_22800.
GDP-L-gulose <=> GDP-L-galactose (R07673, EC 5.1.3.-). Catalysed by GDP-D-mannose 3', 5'-epimerase: DK427_22800.
L-Alanine <=> D-Alanine (R00401, EC 5.1.1.1). Catalysed by alanine racemase: alr (DK427_07430).
Formylmethanofuran <=> Formate. Formylmethanofuran + H2O <=> Formate + Methanofuran (R08060, EC 1.2.7.12). Catalysed by formylmethanofuran dehydrogenase subunit A: DK427_18420; formylmethanofuran dehydrogenase subunit B: DK427_18425; formylmethanofuran dehydrogenase subunit C: DK427_18410.
Formate <=> CO2. Formate + NAD+ <=> H+ + CO2 + NADH (R00519, EC 1.17.1.9). Catalysed by formate dehydrogenase major subunit: DK427_04050, DK427_20800, DK427_24375; formate dehydrogenase iron-sulfur subunit: DK427_04055, DK427_24370; formate dehydrogenase subunit delta: DK427_04045; formate dehydrogenase subunit gamma: DK427_04060, DK427_24365; formate dehydrogenase beta subunit: DK427_20795.
Formyl-CoA <=> Oxalyl-CoA. Oxalyl-CoA <=> Formyl-CoA + CO2 (R01908, EC 4.1.1.8). Catalysed by oxalyl-CoA decarboxylase: DK427_08795.
Formyl-CoA + Oxalate <=> Oxalyl-CoA + Formate. Formyl-CoA + Oxalate <=> Formate + Oxalyl-CoA (R07290, EC 2.8.3.16). Catalysed by formyl-CoA transferase: frc (DK427_09490), frc (DK427_19200).
Formate <=> Oxalate. Oxalate <=> Formate + CO2 (R00522, EC 4.1.1.2). Catalysed by oxalate decarboxylase: DK427_01350.
5,10-Methenyltetrahydromethanopterin <=> 5,10-Methylenetetrahydromethanopterin. 5,10-Methylenetetrahydromethanopterin + NADP+ <=> 5,10-Methenyltetrahydromethanopterin + NADPH (R08059, EC 1.5.1.-). Catalysed by methylenetetrahydrofolate/methylenetetrahydromethanopterin dehydrogenase (NADP+): DK427_15530; methylene-tetrahydromethanopterin dehydrogenase: DK427_18435.
4-Guanidinobutanamide <=> 4-Guanidinobutanoate. 4-Guanidinobutanamide + H2O <=> 4-Guanidinobutanoate + Ammonia (R03180, EC 3.5.1.4). Catalysed by amidase: DK427_21445.
4-Guanidinobutanoate <=> 4-Aminobutanoate. L-Arginine + 4-Aminobutanoate <=> L-Ornithine + 4-Guanidinobutanoate (R01989, EC 2.1.4.1). Catalysed by glycine amidinotransferase: DK427_24685.
D-Arginine <=> 5-Guanidino-2-oxopentanoate. D-Arginine + 2-Oxo acid <=> 5-Guanidino-2-oxopentanoate + D-Amino acid (R02924, EC 2.6.1.21). Catalysed by D-alanine transaminase: DK427_10445.
Indole <=> L-Tryptophan. L-Serine + Indole <=> L-Tryptophan + H2O (R00674, EC 4.2.1.20). Catalysed by tryptophan synthase alpha chain: DK427_06265; tryptophan synthase beta chain: trpB.
Pyridoxal phosphate <=> Pyridoxamine phosphate. Pyridoxamine phosphate + H2O + Oxygen <=> Pyridoxal phosphate + Ammonia + Hydrogen peroxide (R00277, EC 1.4.3.5). Catalysed by pyridoxamine 5'-phosphate oxidase: DK427_09545, pdxH.
Pyridoxamine phosphate <=> Pyridoxamine. ATP + Pyridoxamine <=> ADP + Pyridoxamine phosphate (R02493, EC 2.7.1.35). Catalysed by pyridoxine kinase: DK427_10825.
D-Gluconic acid <=> D-Glucono-1,5-lactone. D-Glucono-1,5-lactone + H2O <=> D-Gluconic acid (R01519, EC 3.1.1.17). Catalysed by gluconolactonase: DK427_09295, DK427_22290, DK427_25145.
D-Gluconic acid <=> 6-Phospho-D-gluconate. ATP + D-Gluconic acid <=> ADP + 6-Phospho-D-gluconate (R01737, EC 2.7.1.12). Catalysed by gluconokinase: DK427_14390.
O-Phospho-L-serine <=> L-Cysteine. O-Phospho-L-serine + Hydrogen sulfide <=> L-Cysteine + Orthophosphate (R07274, EC 2.5.1.47). Catalysed by cysteine synthase: cysK, DK427_05905.
Thiamine <=> 5-(2-Hydroxyethyl)-4-methylthiazole + 4-Amino-5-hydroxymethyl-2-methylpyrimidine. Thiamine + H2O <=> 4-Amino-5-hydroxymethyl-2-methylpyrimidine + 5-(2-Hydroxyethyl)-4-methylthiazole + H+ (R02133, EC 3.5.99.2). Catalysed by thiaminase (transcriptional activator TenA): DK427_06135.
4-Amino-5-aminomethyl-2-methylpyrimidine <=> 4-Amino-5-hydroxymethyl-2-methylpyrimidine. 4-Amino-5-aminomethyl-2-methylpyrimidine + H2O <=> 4-Amino-5-hydroxymethyl-2-methylpyrimidine + Ammonia (R09993, EC 3.5.99.2). Catalysed by thiaminase (transcriptional activator TenA): DK427_06135.
Tryptamine <=> Indole-3-acetaldehyde. Tryptamine + H2O + Oxygen <=> Indole-3-acetaldehyde + Ammonia + Hydrogen peroxide (R02173, EC 1.4.3.4). Catalysed by monoamine oxidase: DK427_05515.
Thymine <=> Thymidine. Thymidine + Orthophosphate <=> Thymine + 2-Deoxy-D-ribose 1-phosphate (R01570, EC 2.4.2.4). Catalysed by thymidine phosphorylase: deoA (DK427_01175).
dTTP <=> dTMP. dTTP + H2O <=> dTMP + Diphosphate (R11323, EC 3.6.1.9, 3.6.1.-). Catalysed by nucleoside triphosphate diphosphatase: DK427_17540; nucleoside triphosphate pyrophosphatase: maf, DK427_24790.
Thymidine <=> dTMP. dTMP + H2O <=> Thymidine + Orthophosphate (R01569, EC 3.1.3.5, 3.1.3.89). Catalysed by 5'/3'-nucleotidase: DK427_22705; 5'-nucleotidase: DK427_24595; 5'-nucleotidase / UDP-sugar diphosphatase: DK427_21785.
7,8-Diaminononanoate <=> 8-Amino-7-(carboxyamino)nonanoate. 7,8-Diaminononanoate + CO2 <=> 8-Amino-7-(carboxyamino)nonanoate (R12933, EC 6.3.3.3). Catalysed by dethiobiotin synthetase: bioD.
3-Hydroxypimeloyl-CoA <=> 3-Oxopimeloyl-CoA. 3-Hydroxypimeloyl-CoA + NAD+ <=> 3-Oxopimeloyl-CoA + NADH + H+ (R05305, EC 1.1.1.35). Catalysed by 3-hydroxyacyl-CoA dehydrogenase / enoyl-CoA hydratase / 3-hydroxybutyryl-CoA epimerase: DK427_11280; 3-hydroxyacyl-CoA dehydrogenase: DK427_02335.
Biotin <=> Biotinyl-5'-AMP. ATP + Biotin <=> Diphosphate + Biotinyl-5'-AMP (R01074, EC 6.3.4.15). Catalysed by BirA family transcriptional regulator, biotin operon repressor / biotin---[acetyl-CoA-carboxylase] ligase: DK427_08640.
Biotinyl-5'-AMP <=> Holo-[carboxylase]. Biotinyl-5'-AMP + Apo-[carboxylase] <=> AMP + Holo-[carboxylase] (R05145, EC 6.3.4.15). Catalysed by BirA family transcriptional regulator, biotin operon repressor / biotin---[acetyl-CoA-carboxylase] ligase: DK427_08640.
(S)-Allantoin <=> (R)(-)-Allantoin (R03925, EC 5.1.99.3). Catalysed by allantoin racemase: DK427_05130, DK427_05425.
(S)-Ureidoglycine <=> (S)-Ureidoglycolate. (S)-Ureidoglycine + H2O <=> (S)-Ureidoglycolate + Ammonia (R05554, EC 3.5.3.26). Catalysed by (S)-ureidoglycine aminohydrolase: DK427_02955, DK427_04315.
(S)-Ureidoglycolate <=> Urea. (S)-Ureidoglycolate <=> Glyoxylate + Urea (R00776, EC 4.3.2.3). Catalysed by ureidoglycolate lyase: DK427_02960, DK427_04320.
Urea-1-carboxylate <=> CO2. Urea-1-carboxylate + H2O <=> 2 CO2 + 2 Ammonia (R00005, EC 3.5.1.54). Catalysed by allophanate hydrolase: atzF (DK427_16785).
Urea <=> HCO3-. Urea + 2 H2O <=> HCO3- + 2 Ammonia (R13420, EC 3.5.1.5). Catalysed by urease subunit alpha: ureC (DK427_22230); urease subunit gamma/beta: DK427_22225.
HCO3- <=> CO2. HCO3- + H+ <=> CO2 + H2O (R10092, EC 4.2.1.1). Catalysed by carbonic anhydrase: DK427_20555.
ADP-glucose <=> alpha-Maltose 1-phosphate. ADP-glucose + D-Glucose 1-phosphate <=> ADP + alpha-Maltose 1-phosphate (R11530, EC 2.4.1.342). Catalysed by alpha-maltose-1-phosphate synthase: DK427_22810.
alpha-Maltose 1-phosphate <=> Amylose. alpha-Maltose 1-phosphate + Amylose(n) <=> Orthophosphate + Amylose(n+2) (R09994, EC 2.4.99.16). Catalysed by starch synthase (maltosyl-transferring): DK427_25330.
Starch <=> Dextrin. Starch <=> Dextrin + Maltose (R02112, EC 3.2.1.1). Catalysed by maltose alpha-D-glucosyltransferase / alpha-amylase: DK427_21275, treS (DK427_25325).
Maltodextrin <=> Maltose. Maltodextrin + H2O <=> Maltose (R11262, EC 3.2.1.1). Catalysed by maltose alpha-D-glucosyltransferase / alpha-amylase: DK427_21275, treS.
Maltose <=> D-Glucose. Maltose + H2O <=> 2 D-Glucose (R00028, EC 3.2.1.20). Catalysed by alpha-glucosidase: DK427_25310.
Maltose <=> alpha,alpha-Trehalose (R01557, EC 5.4.99.16). Catalysed by maltose alpha-D-glucosyltransferase / alpha-amylase: DK427_21275, treS.
Maltose <=> D-Glucose. Amylose + n D-Glucose <=> n Maltose (R05196, EC 2.4.1.25). Catalysed by 4-alpha-glucanotransferase: DK427_25335.
4a-Hydroxytetrahydrobiopterin <=> Dihydrobiopterin. 4a-Hydroxytetrahydrobiopterin <=> Dihydrobiopterin + H2O (R04734, EC 4.2.1.96). Catalysed by 4a-hydroxytetrahydrobiopterin dehydratase: DK427_17250.
Tetrahydrobiopterin <=> 7,8-Dihydrobiopterin. Tetrahydrobiopterin + NADP+ <=> 7,8-Dihydrobiopterin + NADPH + H+ (R11765, EC 1.5.1.3). Catalysed by dihydrofolate reductase: DK427_01090.
Tyramine <=> 4-Hydroxyphenylacetaldehyde. Tyramine + H2O + Oxygen <=> 4-Hydroxyphenylacetaldehyde + Ammonia + Hydrogen peroxide (R02382, EC 1.4.3.4). Catalysed by monoamine oxidase: DK427_05515.
1-Hydroxy-1,2-dihydrolycopene <=> 3,4-Dihydroanhydrorhodovibrin. 1-Hydroxy-1,2-dihydrolycopene + S-Adenosyl-L-methionine <=> 3,4-Dihydroanhydrorhodovibrin + S-Adenosyl-L-homocysteine (R07527, EC 2.1.1.210). Catalysed by demethylspheroidene O-methyltransferase: DK427_17905.
3,4-Dihydroanhydrorhodovibrin <=> 3',4'-Dihydrorhodovibrin. 3,4-Dihydroanhydrorhodovibrin + H2O <=> 3',4'-Dihydrorhodovibrin (R07528, EC 4.2.1.131). Catalysed by carotenoid 1,2-hydratase: DK427_17920.
3',4'-Dihydrorhodovibrin <=> 3,4,3',4'-Tetrahydrospirilloxanthin. 3',4'-Dihydrorhodovibrin + S-Adenosyl-L-methionine <=> 3,4,3',4'-Tetrahydrospirilloxanthin + S-Adenosyl-L-homocysteine (R07529, EC 2.1.1.210). Catalysed by demethylspheroidene O-methyltransferase: DK427_17905.
(S)-3-Sulfolactate <=> 3-Sulfopyruvate. (S)-3-Sulfolactate + NAD+ <=> 3-Sulfopyruvate + NADH + H+ (R05693, EC 1.1.1.310). Catalysed by (S)-sulfolactate dehydrogenase: DK427_02130.
(2R)-3-Sulfolactate <=> 3-Sulfopyruvate. (2R)-3-Sulfolactate + NADP+ <=> 3-Sulfopyruvate + NADPH + H+ (R07137, EC 1.1.1.338). Catalysed by (2R)-3-sulfolactate dehydrogenase (NADP+): DK427_02125.
(2R)-3-Sulfolactate <=> Pyruvate. (2R)-3-Sulfolactate <=> Pyruvate + HSO3- (R07633, EC 4.4.1.24). Catalysed by (2R)-sulfolactate sulfo-lyase subunit alpha: DK427_02145; (2R)-sulfolactate sulfo-lyase subunit beta: DK427_02140.
Reduced FMN <=> FMN. Reduced FMN + NADP+ <=> FMN + NADPH + H+ (R05706, EC 1.5.1.38). Catalysed by FMN reductase: DK427_01890, msuE.
Reduced FMN <=> Dimethylbenzimidazole. Reduced FMN + Oxygen <=> Dimethylbenzimidazole + D-Erythrose 4-phosphate + H2O (R09083, EC 1.13.11.79). Catalysed by 5,6-dimethylbenzimidazole synthase: bluB (DK427_14150).
5,6,7,8-Tetrahydromethanopterin + Formaldehyde <=> 5,10-Methylenetetrahydromethanopterin. 5,6,7,8-Tetrahydromethanopterin + Formaldehyde <=> 5,10-Methylenetetrahydromethanopterin + H2O (R08058, EC 4.2.1.147). Catalysed by 5,6,7,8-tetrahydromethanopterin hydro-lyase: fae (DK427_18460), DK427_19030, fae (DK427_23350).
Molybdoenzyme molybdenum cofactor <=> Guanylyl molybdenum cofactor. Molybdoenzyme molybdenum cofactor + GTP <=> Guanylyl molybdenum cofactor + Diphosphate (R11581, EC 2.7.7.77). Catalysed by molybdenum cofactor guanylyltransferase: DK427_25440.
Molybdoenzyme molybdenum cofactor <=> Cytidylyl molybdenum cofactor. Molybdoenzyme molybdenum cofactor + CTP <=> Cytidylyl molybdenum cofactor + Diphosphate (R11582, EC 2.7.7.76). Catalysed by molybdenum cofactor cytidylyltransferase: DK427_09970, DK427_09975.
Ureidoacrylate <=> Aminoacrylate. Ureidoacrylate + H2O <=> Aminoacrylate + Carbamate (R09980, EC 3.5.1.110). Catalysed by ureidoacrylate peracid hydrolase: rutB.
Dopamine <=> 3,4-Dihydroxyphenylacetaldehyde. Dopamine + H2O + Oxygen <=> 3,4-Dihydroxyphenylacetaldehyde + Ammonia + Hydrogen peroxide (R04300, EC 1.4.3.4). Catalysed by monoamine oxidase: DK427_05515.
3-Methoxytyramine <=> 3-Methoxy-4-hydroxyphenylacetaldehyde. 3-Methoxytyramine + H2O + Oxygen <=> 3-Methoxy-4-hydroxyphenylacetaldehyde + Hydrogen peroxide + Ammonia (R04890, EC 1.4.3.4). Catalysed by monoamine oxidase: DK427_05515.
5-Oxoproline <=> L-Glutamate. ATP + 5-Oxoproline + 2 H2O <=> ADP + Orthophosphate + L-Glutamate (R00251, EC 3.5.2.9). Catalysed by 5-oxoprolinase (ATP-hydrolysing) subunit A: DK427_25415; 5-oxoprolinase (ATP-hydrolysing) subunit C: DK427_07055.
Propanoate <=> Propanoyl-CoA. ATP + Propanoate + CoA <=> AMP + Diphosphate + Propanoyl-CoA (R00925, EC 6.2.1.1, 6.2.1.17). Catalysed by acetyl-CoA synthetase: DK427_00845, acs; propionyl-CoA synthetase: prpE (DK427_24505).
Propanoate <=> Propanoyl-CoA. Acetyl-CoA + Propanoate <=> Acetate + Propanoyl-CoA (R00928, EC 2.8.3.1). Catalysed by propionate CoA-transferase: DK427_10060, DK427_13155.
Propanoate <=> Propanoyl phosphate. ATP + Propanoate <=> ADP + Propanoyl phosphate (R01353, EC 2.7.2.1). Catalysed by acetate kinase: DK427_11900.
myo-Inositol 4-phosphate <=> myo-Inositol. myo-Inositol 4-phosphate + H2O <=> myo-Inositol + Orthophosphate (R01186, EC 3.1.3.25). Catalysed by myo-inositol-1(or 4)-monophosphatase: DK427_02240, DK427_07240.
Putrescine <=> N-Acetylputrescine. Acetyl-CoA + Putrescine <=> CoA + N-Acetylputrescine (R01154, EC 2.3.1.57). Catalysed by diamine N-acetyltransferase: DK427_13255.
5-Hydroxy-N-formylkynurenine <=> 5-Hydroxykynurenine. 5-Hydroxy-N-formylkynurenine + H2O <=> 5-Hydroxykynurenine + Formate (R04911, EC 3.5.1.9). Catalysed by arylformamidase: DK427_23550, DK427_23825.
L-Noradrenaline <=> 3,4-Dihydroxymandelaldehyde. L-Noradrenaline + H2O + Oxygen <=> 3,4-Dihydroxymandelaldehyde + Ammonia + Hydrogen peroxide (R02532, EC 1.4.3.4). Catalysed by monoamine oxidase: DK427_05515.
3,4-Dihydroxymandelaldehyde <=> L-Adrenaline. L-Adrenaline + H2O + Oxygen <=> 3,4-Dihydroxymandelaldehyde + Methylamine + Hydrogen peroxide (R02919, EC 1.4.3.4). Catalysed by monoamine oxidase: DK427_05515.
L-Metanephrine <=> 3-Methoxy-4-hydroxyphenylglycolaldehyde. L-Metanephrine + H2O + Oxygen <=> 3-Methoxy-4-hydroxyphenylglycolaldehyde + Hydrogen peroxide + Methylamine (R04894, EC 1.4.3.4). Catalysed by monoamine oxidase: DK427_05515.
L-Normetanephrine <=> 3-Methoxy-4-hydroxyphenylglycolaldehyde. L-Normetanephrine + H2O + Oxygen <=> 3-Methoxy-4-hydroxyphenylglycolaldehyde + Ammonia + Hydrogen peroxide (R04893, EC 1.4.3.4). Catalysed by monoamine oxidase: DK427_05515.
Creatinine <=> Creatine. Creatinine + H2O <=> Creatine (R01884, EC 3.5.2.10). Catalysed by creatinine amidohydrolase: DK427_02835.
Creatinine <=> N-Methylhydantoin. Creatinine + H2O <=> N-Methylhydantoin + Ammonia (R02922, EC 3.5.4.21). Catalysed by cytosine/creatinine deaminase: DK427_04570.
L-Glutamate 5-semialdehyde <=> L-Glutamate. L-Glutamate 5-semialdehyde + NAD+ + H2O <=> L-Glutamate + NADH + H+ (R00245, EC 1.2.1.88). Catalysed by RHH-type transcriptional regulator, proline utilization regulon repressor / proline dehydrogenase / delta 1-pyrroline-5-carboxylate dehydrogenase: putA.
3'-Phosphoadenylyl sulfate <=> Adenylyl sulfate. 3'-Phosphoadenylyl sulfate + H2O <=> Adenylyl sulfate + Orthophosphate (R00508, EC 3.1.3.7). Catalysed by 3'(2'), 5'-bisphosphate nucleotidase: DK427_01220.
Parapyruvate <=> Pyruvate. Parapyruvate <=> 2 Pyruvate (R00008, EC 4.1.3.17). Catalysed by 4-hydroxy-4-methyl-2-oxoglutarate aldolase: DK427_06815.
UDP-L-arabinose <=> UDP-L-arabinofuranose (R09009, EC 5.4.99.9). Catalysed by UDP-galactopyranose mutase: glf.
sn-Glycerol 3-phosphate <=> Glycerone phosphate. sn-Glycerol 3-phosphate + NAD+ <=> Glycerone phosphate + NADH + H+ (R00842, EC 1.1.1.94). Catalysed by glycerol-3-phosphate dehydrogenase (NAD(P)+): DK427_24090.
sn-Glycerol 3-phosphate <=> Glycerone phosphate. sn-Glycerol 3-phosphate + NADP+ <=> Glycerone phosphate + NADPH + H+ (R00844, EC 1.1.1.94). Catalysed by glycerol-3-phosphate dehydrogenase (NAD(P)+): DK427_24090.
sn-Glycerol 3-phosphate <=> Glycerol. ATP + Glycerol <=> ADP + sn-Glycerol 3-phosphate (R00847, EC 2.7.1.30). Catalysed by glycerol kinase: glpK (DK427_18960).
sn-Glycerol 3-phosphate <=> Glycerone phosphate. sn-Glycerol 3-phosphate + FAD <=> Glycerone phosphate + FADH2 (R00848, EC 1.1.5.3). Catalysed by glycerol-3-phosphate dehydrogenase: DK427_18965.
sn-Glycerol 3-phosphate <=> 1-Acyl-sn-glycerol 3-phosphate. Acyl phosphate + sn-Glycerol 3-phosphate <=> 1-Acyl-sn-glycerol 3-phosphate + Orthophosphate (R12241, EC 2.3.1.275). Catalysed by acyl phosphate:glycerol-3-phosphate acyltransferase: DK427_21915.
1,2-Diacyl-sn-glycerol <=> Phosphatidate. ATP + 1,2-Diacyl-sn-glycerol <=> ADP + Phosphatidate (R02240, EC 2.7.1.107). Catalysed by diacylglycerol kinase (ATP): DK427_21650.
Ethanolamine <=> Acetaldehyde. Ethanolamine <=> Acetaldehyde + Ammonia (R00749, EC 4.3.1.7). Catalysed by ethanolamine ammonia-lyase large subunit: DK427_16265; ethanolamine ammonia-lyase small subunit: DK427_16270.
CDP-diacylglycerol <=> Phosphatidylglycerophosphate. CDP-diacylglycerol + sn-Glycerol 3-phosphate <=> CMP + Phosphatidylglycerophosphate (R01801, EC 2.7.8.5). Catalysed by CDP-diacylglycerol---glycerol-3-phosphate 3-phosphatidyltransferase: pgsA (DK427_15995).
Cardiolipin <=> Phosphatidylglycerol. 2 Phosphatidylglycerol <=> Cardiolipin + Glycerol (R07390, EC 2.7.8.-). Catalysed by cardiolipin synthase A/B: DK427_16050.
D-Glucose 6-phosphate <=> D-Glucose. ATP + D-Glucose <=> ADP + D-Glucose 6-phosphate (R00299, EC 2.7.1.2). Catalysed by glucokinase: DK427_21450.
D-Glucose 6-phosphate <=> D-Fructose 6-phosphate (R00771, EC 5.3.1.9). Catalysed by transaldolase / glucose-6-phosphate isomerase: tal.
D-Glucose 6-phosphate <=> 1D-myo-Inositol 3-phosphate (R07324, EC 5.5.1.4). Catalysed by myo-inositol-1-phosphate synthase: DK427_15015, DK427_16335.
D-Ornithine <=> 5-Amino-2-oxopentanoic acid. D-Ornithine + 2-Oxo acid <=> 5-Amino-2-oxopentanoic acid + D-Amino acid (R02459, EC 2.6.1.21). Catalysed by D-alanine transaminase: DK427_10445.
Glutathione <=> Cys-Gly. Glutathione + H2O <=> Cys-Gly + L-Glutamate (R00494, EC 3.4.19.13). Catalysed by gamma-glutamyltranspeptidase / glutathione hydrolase: DK427_02420, ggt (DK427_06865), ggt (DK427_11370), DK427_18545.
Cys-Gly <=> Glycine + L-Cysteine. Cys-Gly + H2O <=> L-Cysteine + Glycine (R00899, EC 3.4.11.1, 3.4.11.2). Catalysed by leucyl aminopeptidase: DK427_10215, DK427_19240; aminopeptidase N: DK427_01810.

The pathway described above: Metabolic pathways - Methylobacterium radiodurans
KEGG pathway meti01100
